NL_bin_26_pep (JianfengLiu1/Biohydrogen_GEMs_iMeta): ATP-driven transport
Organism: an organism or community that the file does not name
10 reactions and 3 genes.
The model file names no subsystems; reactions are grouped by the subsystem or pathway that their identifiers have in BiGG, VMH, KEGG or MetaCyc, so a group may be only a fragment of its pathway.

reaction | equation | compartment | EC | gene rule | PMID
L-arginine transport via ABC system | L-Arginine [extracellular space] + ATP [cytosol] + H2O [cytosol] => ADP [cytosol] + L-Arginine [cytosol] + H+ [cytosol] + Phosphate [cytosol] | several | 3.6.3.21 | NL_bin_26_GM001390 or NL_bin_26_GM001829 | -
L-asparagine transport via ABC system | L-Asparagine [extracellular space] + ATP [cytosol] + H2O [cytosol] => ADP [cytosol] + L-Asparagine [cytosol] + H+ [cytosol] + Phosphate [cytosol] | several | - | NL_bin_26_GM001390 | -
Glycine transport via ABC system | ATP [cytosol] + Glycine [extracellular space] + H2O [cytosol] => ADP [cytosol] + Glycine [cytosol] + H+ [cytosol] + Phosphate [cytosol] | several | - | NL_bin_26_GM001390 | -
L-lysine transport via ABC system | ATP [cytosol] + H2O [cytosol] + L-Lysine [extracellular space] => ADP [cytosol] + H+ [cytosol] + L-Lysine [cytosol] + Phosphate [cytosol] | several | 3.6.3.21 | NL_bin_26_GM001390 | -
NAabc | ATP [cytosol] + H2O [cytosol] + Sodium [extracellular space] => ADP [cytosol] + H+ [cytosol] + Sodium [cytosol] + Phosphate [cytosol] | several | - | NL_bin_26_GM000692 | -
PHEabc | ATP [cytosol] + H2O [cytosol] + L-Phenylalanine [extracellular space] => ADP [cytosol] + H+ [cytosol] + L-Phenylalanine [cytosol] + Phosphate [cytosol] | several | - | NL_bin_26_GM001390 | -
L-serine transport via ABC system | ATP [cytosol] + H2O [cytosol] + L-Serine [extracellular space] => ADP [cytosol] + H+ [cytosol] + Phosphate [cytosol] + L-Serine [cytosol] | several | - | NL_bin_26_GM001390 | -
L-threonine transport via ABC system | ATP [cytosol] + H2O [cytosol] + L-Threonine [extracellular space] => ADP [cytosol] + H+ [cytosol] + Phosphate [cytosol] + L-Threonine [cytosol] | several | - | NL_bin_26_GM001390 | -
TRPabc | ATP [cytosol] + H2O [cytosol] + L-Tryptophan [extracellular space] => ADP [cytosol] + H+ [cytosol] + Phosphate [cytosol] + L-Tryptophan [cytosol] | several | - | NL_bin_26_GM001390 | -
TYRabc | ATP [cytosol] + H2O [cytosol] + L-Tyrosine [extracellular space] => ADP [cytosol] + H+ [cytosol] + Phosphate [cytosol] + L-Tyrosine [cytosol] | several | - | NL_bin_26_GM001390 | -